One subsystem of AGORA2 Escherichia coli KTE223, a genome-scale metabolic model of Escherichia coli KTE223, version 2.01: 23 reactions and 42 genes.

1. aspartate kinase, irreversible
   L-aspartate + ATP → 4-Phospho-L-aspartate + ADP  (cytosol)
   Genes: 1181769.3.4892.peg or 1181769.3.522.peg or 1181769.3.57.peg

2. aspartate-semialdehyde dehydrogenase, EC 1.2.1.11
   L-Aspartate 4-semialdehyde + Nicotinamide adenine dinucleotide phosphate + hydrogenphosphate ⇌ 4-Phospho-L-aspartate + proton + Nicotinamide adenine dinucleotide phosphate - reduced  (cytosol)
   Genes: 1181769.3.3080_2.peg or 1181769.3.4305_2.peg
   MetaNetX MNXR832

3. Choline sulfate sulfohydrolase, EC 3.1.6.6
   Choline sulfate + Water → Choline + proton + sulfate  (cytosol)
   Genes: A17K_RS01675
   MetaNetX MNXR1156

4. choline dehydrogenase, EC 1.1.1.-, 1.1.1.1
   Choline + Nicotinamide adenine dinucleotide → betaine aldehyde + proton + Nicotinamide adenine dinucleotide - reduced  (cytosol)
   Genes: A17K_RS18975 or (A17K_RS18910 or A17K_RS21510 or A17K_RS02235 or WP_000234746.1 or A17K_RS14195 or A17K_RS00525 or A17K_RS13300 or A17K_RS17500 or WP_000737369.1)
   Rhea 33054; KEGG R08557; MetaNetX MNXR96697

5. betaine-aldehyde dehydrogenase, EC 1.2.1.8
   betaine aldehyde + Water + Nicotinamide adenine dinucleotide → glycine betaine + 2 proton + Nicotinamide adenine dinucleotide - reduced  (cytosol)
   Genes: A17K_RS18970
   Rhea 15308; KEGG R02565; MetaNetX MNXR96237

6. betaine-aldehyde dehydrogenase, EC 1.2.1.8
   betaine aldehyde + Water + Nicotinamide adenine dinucleotide phosphate → glycine betaine + 2 proton + Nicotinamide adenine dinucleotide phosphate - reduced  (cytosol)
   Genes: A17K_RS18970
   Rhea 30070; KEGG R02566; MetaNetX MNXR96238

7. homoserine dehydrogenase (NADH), EC 1.1.1.3
   L-homoserine + Nicotinamide adenine dinucleotide ⇌ L-Aspartate 4-semialdehyde + proton + Nicotinamide adenine dinucleotide - reduced  (cytosol)
   Genes: 1181769.3.4892_1.peg or 1181769.3.522_1.peg
   MetaNetX MNXR3044

8. homoserine dehydrogenase (NADPH), EC 1.1.1.3
   L-homoserine + Nicotinamide adenine dinucleotide phosphate ⇌ L-Aspartate 4-semialdehyde + proton + Nicotinamide adenine dinucleotide phosphate - reduced  (cytosol)
   Genes: 1181769.3.4892.peg or 1181769.3.522.peg
   MetaNetX MNXR3045

9. homoserine kinase, EC 2.7.1.39
   ATP + L-homoserine → ADP + proton + O-phosphonato-L-homoserine(2-)  (cytosol)
   Genes: 1181769.3.523_6.peg
   Rhea 13988; KEGG R01771; MetaNetX MNXR100737

10. Threonine Synthase, EC 4.2.3.1
   Water + O-phosphonato-L-homoserine(2-) → hydrogenphosphate + L-threonine  (cytosol)
   Genes: 1181769.3.524.peg
   KEGG R01466; MetaNetX MNXR104846

11. Threonine aldolase
   L-threonine → Acetaldehyde + Glycine  (cytosol)
   Genes: 1181769.3.1399.peg

12. glycine-cleavage complex, EC 1.4.4.2
   Glycine + proton + Lipoylprotein → S-Aminomethyldihydrolipoylprotein + Carbon dioxide  (cytosol)
   Genes: A17K_RS06225
   MetaNetX MNXR55549

13. glycine cleavage complex, EC 2.1.2.10
   S-Aminomethyldihydrolipoylprotein + 5,6,7,8-Tetrahydrofolate → Dihydrolipolprotein + 5,10-Methylenetetrahydrofolate + Ammonium  (cytosol)
   Genes: (A17K_RS06220 and A17K_RS06215) or (A17K_RS08030 or WP_001028626.1)
   MetaNetX MNXR82977

14. glycine-cleavage complex, EC 1.8.1.4
   Dihydrolipolprotein + Nicotinamide adenine dinucleotide → proton + Lipoylprotein + Nicotinamide adenine dinucleotide - reduced  (cytosol)
   Genes: A17K_RS20130 or (A17K_RS06225 and A17K_RS06220) or (unknown gene and A17K_RS06220 and unknown gene)
   MetaNetX MNXR2572

15. Glycine Hydroxymethyltransferase, Reversible, EC 2.1.2.1
   L-serine + 5,6,7,8-Tetrahydrofolate ⇌ Glycine + Water + 5,10-Methylenetetrahydrofolate  (cytosol)
   Genes: 1181769.3.3283.peg
   Rhea 15484; KEGG R00945; MetaNetX MNXR100142

16. glycine C-acetyltransferase, EC 2.3.1.29
   Acetyl-CoA + Glycine ⇌ L-2-amino-3-oxobutanoic acid + Coenzyme A  (cytosol)
   Genes: 1181769.3.3833_5.peg or 1181769.3.4513_4.peg
   MetaNetX MNXR69171

17. L-threonine dehydrogenase, EC 1.1.1.103
   Nicotinamide adenine dinucleotide + L-threonine → L-2-amino-3-oxobutanoic acid + proton + Nicotinamide adenine dinucleotide - reduced  (cytosol)
   Genes: 1181769.3.4512.peg
   MetaNetX MNXR69968

18. L-Threonine Deaminase, EC 4.3.1.19
   L-threonine → 2-Oxobutanoate + Ammonium  (cytosol)
   Genes: 1181769.3.3986_2.peg or 1181769.3.4683_3.peg
   KEGG R00996; MetaNetX MNXR104714

19. O-carbamoyl-L-serine ammonia-lyase (decarboxylating; pyruvate-forming)
   Water + proton + O-Carbamoyl-L-serine ⇌ Carbon dioxide + 2 Ammonium + Pyruvate  (cytosol)
   Genes: WP_000626404.1

20. 3-Phospho-D-glycerateNAD+ 2-oxidoreductase, EC 1.1.1.95
   3-Phospho-D-glycerate + Nicotinamide adenine dinucleotide ⇌ 3-phosphonatooxypyruvate(3-) + proton + Nicotinamide adenine dinucleotide - reduced  (cytosol)
   Genes: 1181769.3.1653.peg or 1181769.3.3539.peg
   MetaNetX MNXR4184

21. Phosphoserine Transaminase, EC 2.6.1.52
   3-phosphonatooxypyruvate(3-) + L-glutamate → 2-Oxoglutarate + O-Phospho-L-serine  (cytosol)
   Genes: 1181769.3.1436_2.peg
   Rhea 14332; KEGG R04173; MetaNetX MNXR103225

22. Phosphoserine Phosphatase (L-Serine), EC 3.1.3.3
   Water + O-Phospho-L-serine → hydrogenphosphate + L-serine  (cytosol)
   Genes: 1181769.3.3293_6.peg or 1181769.3.505_4.peg
   Rhea 21211; KEGG R00582; MetaNetX MNXR103260

23. d_Serine deaminase, EC 4.3.1.18
   D-serine → Ammonium + Pyruvate  (cytosol)
   Genes: A17K_RS08590 or WP_000426391.1
   MetaNetX MNXR84189

Genes: 1181769.3.3080_2.peg, 1181769.3.4305_2.peg, 1181769.3.4892.peg, 1181769.3.522.peg, 1181769.3.57.peg, A17K_RS18970, A17K_RS18975, A17K_RS18910, A17K_RS21510, A17K_RS02235, WP_000234746.1, A17K_RS14195, A17K_RS00525, A17K_RS13300, A17K_RS17500, WP_000737369.1, A17K_RS01675, A17K_RS06225, A17K_RS06220, A17K_RS06215, A17K_RS08030, WP_001028626.1, A17K_RS20130, 1181769.3.3283.peg, 1181769.3.3833_5.peg, 1181769.3.4513_4.peg, 1181769.3.4892_1.peg, 1181769.3.522_1.peg, 1181769.3.523_6.peg, WP_000626404.1, 1181769.3.1653.peg, 1181769.3.3539.peg, 1181769.3.1436_2.peg, 1181769.3.3293_6.peg, 1181769.3.505_4.peg, A17K_RS08590, WP_000426391.1, 1181769.3.1399.peg, 1181769.3.4512.peg, 1181769.3.3986_2.peg, 1181769.3.4683_3.peg, 1181769.3.524.peg

Subsystem: Glycine, serine, alanine, and threonine metabolism